Carbon metabolism - Burkholderia multivorans ATCC BAA-247
KEGG pathway bmul01200
Organism: Burkholderia multivorans ATCC BAA-247 (Prokaryotes > Bacteria > Betaproteobacteria > Burkholderia)
Projected from a reference pathway through KEGG orthologs, so not all of it need apply to this organism.
Class: Pathway map

Carbon metabolism is the most basic aspect of life. This map presents an overall view of central carbon metabolism, where the number of carbons is shown for each compound denoted by a circle, excluding a cofactor (CoA, CoM, THF, or THMPT) that is replaced by an asterisk. The map contains carbon utilization pathways of glycolysis (map00010), pentose phosphate pathway (map00030), and citrate cycle (map00020), and six known carbon fixation pathways (map00710 and map00720) as well as some pathways of methane metabolism (map00680). The six carbon fixation pathways are: (1) reductive pentose phosphate cycle (Calvin cycle) in plants and cyanobacteria that perform oxygenic photosynthesis, (2) reductive citrate cycle in photosynthetic green sulfur bacteria and some chemolithoautotrophs, (3) 3-hydroxypropionate bi-cycle in photosynthetic green nonsulfur bacteria, two variants of 4-hydroxybutyrate pathways in Crenarchaeota called (4) hydroxypropionate-hydroxybutyrate cycle and (5) dicarboxylate-hydroxybutyrate cycle, and (6) reductive acetyl-CoA pathway in methanogenic bacteria.

Pentose phosphate pathway (Pentose phosphate cycle) (module M00004, complete in this genome):
1) beta-D-Glucose 6-phosphate => D-Glucono-1,5-lactone 6-phosphate. beta-D-Glucose 6-phosphate + NADP+ <=> D-Glucono-1,5-lactone 6-phosphate + NADPH + H+ (R02736, EC 1.1.1.363, 1.1.1.49). Catalysed by glucose-6-phosphate 1-dehydrogenase: zwf (NP80_1055), zwf (NP80_5192). Alternatively: beta-D-Glucose 6-phosphate + NAD+ <=> D-Glucono-1,5-lactone 6-phosphate + NADH + H+ (R10907, EC 1.1.1.363). Catalysed by glucose-6-phosphate 1-dehydrogenase: zwf.
2) D-Glucono-1,5-lactone 6-phosphate => 6-Phospho-D-gluconate. D-Glucono-1,5-lactone 6-phosphate + H2O <=> 6-Phospho-D-gluconate (R02035, EC 3.1.1.31). Catalysed by 6-phosphogluconolactonase: NP80_1054; 6-phosphogluconolactonase: NP80_2301, NP80_2443, NP80_4009.
3) 6-Phospho-D-gluconate => D-Ribulose 5-phosphate. 6-Phospho-D-gluconate + NADP+ <=> D-Ribulose 5-phosphate + CO2 + NADPH + H+ (R01528, EC 1.1.1.44). Catalysed by 6-phosphogluconate dehydrogenase: gnd (NP80_3899). Alternatively: 6-Phospho-D-gluconate + NAD+ <=> D-Ribulose 5-phosphate + CO2 + NADH + H+ (R10221, EC 1.1.1.343). Catalysed by 6-phosphogluconate dehydrogenase: gnd.
4) D-Ribulose 5-phosphate <=> D-Xylulose 5-phosphate (R01529, EC 5.1.3.1). Catalysed by ribulose-phosphate 3-epimerase: rpe (NP80_568).
5) From the product of step 3: D-Ribulose 5-phosphate <=> D-Ribose 5-phosphate. D-Ribose 5-phosphate <=> D-Ribulose 5-phosphate (R01056, EC 5.3.1.6). Catalysed by ribose 5-phosphate isomerase A: rpiA (NP80_1651).
6) D-Ribose 5-phosphate + D-Xylulose 5-phosphate <=> Sedoheptulose 7-phosphate + D-Glyceraldehyde 3-phosphate. Sedoheptulose 7-phosphate + D-Glyceraldehyde 3-phosphate <=> D-Ribose 5-phosphate + D-Xylulose 5-phosphate (R01641, EC 2.2.1.1). Catalysed by transketolase: NP80_3727, NP80_3728, tkt (NP80_673).
7) Sedoheptulose 7-phosphate + D-Glyceraldehyde 3-phosphate <=> D-Erythrose 4-phosphate + D-Fructose 6-phosphate (R08575, EC 2.2.1.2). Catalysed by transaldolase: tal (NP80_2456).
8) D-Erythrose 4-phosphate + D-Xylulose 5-phosphate <=> D-Fructose 6-phosphate + D-Glyceraldehyde 3-phosphate. D-Fructose 6-phosphate + D-Glyceraldehyde 3-phosphate <=> D-Erythrose 4-phosphate + D-Xylulose 5-phosphate (R01067, EC 2.2.1.1). Catalysed by transketolase: NP80_3727, NP80_3728, tkt.
9) D-Fructose 6-phosphate <=> alpha-D-Glucose 6-phosphate. alpha-D-Glucose 6-phosphate <=> D-Fructose 6-phosphate (R13199, EC 5.3.1.9). Catalysed by glucose-6-phosphate isomerase: NP80_1977.
10) alpha-D-Glucose 6-phosphate <=> beta-D-Glucose 6-phosphate (R02739, EC 5.3.1.9). Catalysed by glucose-6-phosphate isomerase: NP80_1977.

Citrate cycle (TCA cycle, Krebs cycle) (module M00009, complete in this genome):
1) Acetyl-CoA + Oxaloacetate <=> Citrate. Citrate + CoA <=> Acetyl-CoA + H2O + Oxaloacetate (R00351, EC 2.3.3.1, 2.3.3.5). Catalysed by citrate synthase: NP80_2678, gltA (NP80_3930); 2-methylcitrate synthase: NP80_3265.
2) Citrate => Isocitrate. Citrate <=> cis-Aconitate + H2O (R01325, EC 4.2.1.3). Catalysed by aconitate hydratase: acnA (NP80_3919); aconitate hydratase 2 / 2-methylisocitrate dehydratase: acnB (NP80_3569). Then: Isocitrate <=> cis-Aconitate + H2O (R01900, EC 4.2.1.3). Catalysed by aconitate hydratase: acnA; aconitate hydratase 2 / 2-methylisocitrate dehydratase: acnB. Alternatively: Citrate <=> Isocitrate (R01324, EC 4.2.1.3). Catalysed by aconitate hydratase: acnA; aconitate hydratase 2 / 2-methylisocitrate dehydratase: acnB.
3) Isocitrate => 2-Oxoglutarate. Isocitrate + NADP+ <=> Oxalosuccinate + NADPH + H+ (R01899, EC 1.1.1.42). Catalysed by isocitrate dehydrogenase: NP80_2668, icd (NP80_2669). Then: Oxalosuccinate <=> 2-Oxoglutarate + CO2 (R00268, EC 1.1.1.42). Catalysed by isocitrate dehydrogenase: NP80_2668, icd. Alternatively: Isocitrate + NADP+ <=> 2-Oxoglutarate + CO2 + NADPH + H+ (R00267, EC 1.1.1.42). Catalysed by isocitrate dehydrogenase: NP80_2668, icd.
4) 2-Oxoglutarate + Enzyme N6-(lipoyl)lysine => [Dihydrolipoyllysine-residue succinyltransferase] S-succinyldihydrolipoyllysine. 2-Oxoglutarate + Thiamin diphosphate <=> 3-Carboxy-1-hydroxypropyl-ThPP + CO2 (R00621, EC 1.2.4.2). Catalysed by 2-oxoglutarate dehydrogenase E1 component: sucA (NP80_1587). Then: 3-Carboxy-1-hydroxypropyl-ThPP + Enzyme N6-(lipoyl)lysine <=> [Dihydrolipoyllysine-residue succinyltransferase] S-succinyldihydrolipoyllysine + Thiamin diphosphate (R03316, EC 1.2.4.2). Catalysed by 2-oxoglutarate dehydrogenase E1 component: sucA. Alternatively: 2-Oxoglutarate + Enzyme N6-(lipoyl)lysine <=> [Dihydrolipoyllysine-residue succinyltransferase] S-succinyldihydrolipoyllysine + CO2 (R01700, EC 1.2.4.2). Catalysed by 2-oxoglutarate dehydrogenase E1 component: sucA.
5) [Dihydrolipoyllysine-residue succinyltransferase] S-succinyldihydrolipoyllysine => Succinyl-CoA + Enzyme N6-(dihydrolipoyl)lysine. Succinyl-CoA + Enzyme N6-(dihydrolipoyl)lysine <=> CoA + [Dihydrolipoyllysine-residue succinyltransferase] S-succinyldihydrolipoyllysine (R02570, EC 2.3.1.61). Catalysed by 2-oxoglutarate dehydrogenase E2 component (dihydrolipoamide succinyltransferase): sucB (NP80_1588).
6) Enzyme N6-(dihydrolipoyl)lysine => Enzyme N6-(lipoyl)lysine. Enzyme N6-(dihydrolipoyl)lysine + NAD+ <=> Enzyme N6-(lipoyl)lysine + NADH + H+ (R07618, EC 1.8.1.4). Catalysed by dihydrolipoyl dehydrogenase: lpdA (NP80_1589), lpdA (NP80_2253), NP80_4655.
7) Succinyl-CoA <=> Succinate. ATP + Succinate + CoA <=> ADP + Orthophosphate + Succinyl-CoA (R00405, EC 6.2.1.5). Catalysed by succinyl-CoA synthetase alpha subunit: sucD (NP80_2783); succinyl-CoA synthetase beta subunit: sucC (NP80_2784). Alternatively: Succinyl-CoA + Acetate <=> Acetyl-CoA + Succinate (R10343, EC 2.8.3.18). Catalysed by succinyl-CoA:acetate CoA-transferase: NP80_4153.
8) Succinate <=> Fumarate. Quinone + Succinate <=> Hydroquinone + Fumarate (R02164, EC 1.3.5.1). Catalysed by succinate dehydrogenase flavoprotein subunit: sdhA (NP80_3927); succinate dehydrogenase iron-sulfur subunit: NP80_3928, NP80_5567; succinate dehydrogenase cytochrome b subunit: sdhC (NP80_3925); succinate dehydrogenase membrane anchor subunit: sdhD (NP80_3926).
9) Fumarate <=> (S)-Malate. (S)-Malate <=> Fumarate + H2O (R01082, EC 4.2.1.2). Catalysed by fumarate hydratase, class I: NP80_2310; fumarate hydratase, class II: fumC (NP80_1191).
10) (S)-Malate <=> Oxaloacetate. (S)-Malate + NAD+ <=> Oxaloacetate + NADH + H+ (R00342, EC 1.1.1.37). Catalysed by malate dehydrogenase: mdh (NP80_3923).

Methylcitrate cycle (module M00982, complete in this genome):
1) Oxaloacetate + Propanoyl-CoA <=> 2-Methylcitrate. 2-Methylcitrate + CoA <=> Propanoyl-CoA + Oxaloacetate + H2O (R00931, EC 2.3.3.5). Catalysed by 2-methylcitrate synthase: NP80_3265.
2) 2-Methylcitrate => 2-Methyl-trans-aconitate. 2-Methylcitrate <=> 2-Methyl-trans-aconitate + H2O (R11263, EC 4.2.1.117). Catalysed by 2-methylcitrate dehydratase (2-methyl-trans-aconitate forming): acnD (NP80_3264).
3) 2-Methyl-trans-aconitate <=> (Z)-But-2-ene-1,2,3-tricarboxylate (R11264, EC 5.3.3.-). Catalysed by 2-methylaconitate isomerase: prpF (NP80_3263).
* Alternative to steps 2-3: 2-Methylcitrate => (Z)-But-2-ene-1,2,3-tricarboxylate. 2-Methylcitrate <=> (Z)-But-2-ene-1,2,3-tricarboxylate + H2O (R04424, EC 4.2.1.79). Catalysed by 2-methylcitrate dehydratase: prpD (NP80_3920).
4) (Z)-But-2-ene-1,2,3-tricarboxylate <=> (2S,3R)-3-Hydroxybutane-1,2,3-tricarboxylate. (2S,3R)-3-Hydroxybutane-1,2,3-tricarboxylate <=> (Z)-But-2-ene-1,2,3-tricarboxylate + H2O (R04425, EC 4.2.1.99). Catalysed by aconitate hydratase 2 / 2-methylisocitrate dehydratase: acnB; aconitate hydratase A / 2-methylisocitrate dehydratase: acnA.
5) (2S,3R)-3-Hydroxybutane-1,2,3-tricarboxylate <=> Succinate. (2S,3R)-3-Hydroxybutane-1,2,3-tricarboxylate <=> Pyruvate + Succinate (R00409, EC 4.1.3.30). Catalysed by isocitrate/methylisocitrate lyase: aceA (NP80_2106); methylisocitrate lyase: prpB (NP80_3266).
6) Succinate <=> Fumarate. Reaction R02164 (sdhA, NP80_3928, NP80_5567, sdhC, sdhD), as in step 8 of module M00009.
7) Fumarate <=> (S)-Malate. Reaction R01082 (NP80_2310, fumC), as in step 9 of module M00009.
8) (S)-Malate <=> Oxaloacetate. Reaction R00342 (mdh), as in step 10 of module M00009.

Glycolysis, core module involving three-carbon compounds (module M00002, complete in this genome):
1) Glycerone phosphate <=> D-Glyceraldehyde 3-phosphate. D-Glyceraldehyde 3-phosphate <=> Glycerone phosphate (R01015, EC 5.3.1.1). Catalysed by triosephosphate isomerase (TIM): tpiA (NP80_2373).
2) D-Glyceraldehyde 3-phosphate <=> 3-Phospho-D-glyceroyl phosphate. D-Glyceraldehyde 3-phosphate + Orthophosphate + NAD+ <=> 3-Phospho-D-glyceroyl phosphate + NADH + H+ (R01061, EC 1.2.1.12). Catalysed by glyceraldehyde 3-phosphate dehydrogenase (phosphorylating): gap (NP80_674).
3) 3-Phospho-D-glyceroyl phosphate <=> 3-Phospho-D-glycerate. ATP + 3-Phospho-D-glycerate <=> ADP + 3-Phospho-D-glyceroyl phosphate (R01512, EC 2.7.2.3). Catalysed by phosphoglycerate kinase: NP80_2768.
4) 3-Phospho-D-glycerate <=> 2-Phospho-D-glycerate. 2-Phospho-D-glycerate <=> 3-Phospho-D-glycerate (R01518, EC 5.4.2.11). Catalysed by 2,3-bisphosphoglycerate-dependent phosphoglycerate mutase: gpmA (NP80_2973); 2,3-bisphosphoglycerate-dependent phosphoglycerate mutase: NP80_720.
5) 2-Phospho-D-glycerate <=> Phosphoenolpyruvate. 2-Phospho-D-glycerate <=> Phosphoenolpyruvate + H2O (R00658, EC 4.2.1.11). Catalysed by enolase 1/2/3: eno (NP80_2225).
6) Phosphoenolpyruvate => Pyruvate. ATP + Pyruvate <=> ADP + Phosphoenolpyruvate (R00200, EC 2.7.1.40). Catalysed by pyruvate kinase: pyk (NP80_2767).

Glyoxylate cycle (module M00012, complete in this genome):
1) Acetyl-CoA + Oxaloacetate <=> Citrate. Reaction R00351 (NP80_2678, gltA, NP80_3265), as in step 1 of module M00009.
2) Citrate => cis-Aconitate. Reaction R01325 (acnA, acnB), as in step 2 of module M00009.
3) cis-Aconitate => Isocitrate. Reaction R01900 (acnA, acnB), as in step 2 of module M00009.
4) Isocitrate => Glyoxylate. Isocitrate <=> Succinate + Glyoxylate (R00479, EC 4.1.3.1). Catalysed by isocitrate/methylisocitrate lyase: aceA.
5) Acetyl-CoA + Glyoxylate <=> (S)-Malate. (S)-Malate + CoA <=> Acetyl-CoA + H2O + Glyoxylate (R00472, EC 2.3.3.9). Catalysed by malate synthase: aceB (NP80_2110), glcB (NP80_3366).
6) (S)-Malate <=> Oxaloacetate. Reaction R00342 (mdh), as in step 10 of module M00009.

Entner-Doudoroff pathway, glucose-6P => glyceraldehyde-3P + pyruvate (module M00008, complete in this genome):
1) beta-D-Glucose 6-phosphate => D-Glucono-1,5-lactone 6-phosphate. Reaction R02736 (zwf), as in step 1 of module M00004.
2) D-Glucono-1,5-lactone 6-phosphate => 6-Phospho-D-gluconate. Reaction R02035 (NP80_1054, NP80_2301, NP80_2443, NP80_4009), as in step 2 of module M00004.
3) 6-Phospho-D-gluconate => 2-Dehydro-3-deoxy-6-phospho-D-gluconate. 6-Phospho-D-gluconate <=> 2-Dehydro-3-deoxy-6-phospho-D-gluconate + H2O (R02036, EC 4.2.1.12). Catalysed by phosphogluconate dehydratase: edd (NP80_693).
4) 2-Dehydro-3-deoxy-6-phospho-D-gluconate <=> D-Glyceraldehyde 3-phosphate + Pyruvate (R05605, EC 4.1.2.14). Catalysed by 2-dehydro-3-deoxyphosphogluconate aldolase / (4S)-4-hydroxy-2-oxoglutarate aldolase: eda (NP80_694).

Glycine cleavage system (module M00621, complete in this genome):
1) Glycine + Lipoylprotein <=> [Protein]-S8-aminomethyldihydrolipoyllysine + CO2 (R03425, EC 1.4.4.2). Catalysed by glycine cleavage system P protein (glycine dehydrogenase): gcvP (NP80_269).
2) [Protein]-S8-aminomethyldihydrolipoyllysine + Tetrahydrofolate <=> Dihydrolipoylprotein + 5,10-Methylenetetrahydrofolate + Ammonia (R04125, EC 2.1.2.10). Catalysed by glycine cleavage system T protein (aminomethyltransferase): gcvT (NP80_271).
3) Dihydrolipoylprotein => Lipoylprotein. Dihydrolipoylprotein + NAD+ <=> Lipoylprotein + NADH + H+ (R03815, EC 1.8.1.4). Catalysed by dihydrolipoyl dehydrogenase: lpdA, NP80_4655.
4) From the substrate of step 2: Glycine + Tetrahydrofolate => Ammonia + 5,10-Methylenetetrahydrofolate. Glycine + Tetrahydrofolate + NAD+ <=> 5,10-Methylenetetrahydrofolate + Ammonia + CO2 + NADH + H+ (R01221, EC 1.4.1.27). Catalysed by glycine cleavage system P protein (glycine dehydrogenase): gcvP; dihydrolipoyl dehydrogenase: lpdA, NP80_4655; glycine cleavage system T protein (aminomethyltransferase): gcvT; glycine cleavage system H protein: gcvH (NP80_270).

Serine biosynthesis, glycerate-3P => serine (module M00020, complete in this genome):
1) 3-Phospho-D-glycerate => 3-Phosphonooxypyruvate. 3-Phospho-D-glycerate + NAD+ <=> 3-Phosphonooxypyruvate + NADH + H+ (R01513, EC 1.1.1.95). Catalysed by D-3-phosphoglycerate dehydrogenase / 2-oxoglutarate reductase: NP80_4829, NP80_56.
2) 3-Phosphonooxypyruvate => O-Phospho-L-serine. O-Phospho-L-serine + 2-Oxoglutarate <=> 3-Phosphonooxypyruvate + L-Glutamate (R04173, EC 2.6.1.52). Catalysed by phosphoserine aminotransferase: serC (NP80_1143).
3) O-Phospho-L-serine => L-Serine. O-Phospho-L-serine + H2O <=> L-Serine + Orthophosphate (R00582, EC 3.1.3.3). Catalysed by phosphoserine phosphatase: serB (NP80_1842).

Reductive pentose phosphate cycle (Calvin cycle) (module M00165, partly present):
1) CO2 + D-Ribulose 1,5-bisphosphate => 3-Phospho-D-glycerate. Reaction R00024. No gene is listed for this step.
2) 3-Phospho-D-glycerate <=> 3-Phospho-D-glyceroyl phosphate. Reaction R01512 (NP80_2768), as in step 3 of module M00002.
3) 3-Phospho-D-glyceroyl phosphate <=> D-Glyceraldehyde 3-phosphate. Reaction R01061 (gap), as in step 2 of module M00002.
4) D-Glyceraldehyde 3-phosphate <=> Glycerone phosphate. Reaction R01015 (tpiA), as in step 1 of module M00002.
5) D-Glyceraldehyde 3-phosphate + Glycerone phosphate <=> D-Fructose 1,6-bisphosphate. D-Fructose 1,6-bisphosphate <=> Glycerone phosphate + D-Glyceraldehyde 3-phosphate (R01068, EC 4.1.2.13). Catalysed by fructose-bisphosphate aldolase, class II: fba (NP80_2766).
6) D-Fructose 1,6-bisphosphate => D-Fructose 6-phosphate. D-Fructose 1,6-bisphosphate + H2O <=> D-Fructose 6-phosphate + Orthophosphate (R00762, EC 3.1.3.11). Catalysed by fructose-1,6-bisphosphatase I: NP80_1111.
7) D-Fructose 6-phosphate + D-Glyceraldehyde 3-phosphate <=> D-Erythrose 4-phosphate + D-Xylulose 5-phosphate. Reaction R01067 (NP80_3727, NP80_3728, tkt), as in step 8 of module M00004.
8) D-Erythrose 4-phosphate + Glycerone phosphate => Sedoheptulose 1,7-bisphosphate. Sedoheptulose 1,7-bisphosphate <=> Glycerone phosphate + D-Erythrose 4-phosphate (R01829, EC 4.1.2.13). Catalysed by fructose-bisphosphate aldolase, class II: fba.
9) From the product of step 7: D-Erythrose 4-phosphate + D-Fructose 6-phosphate <=> Sedoheptulose 7-phosphate + D-Glyceraldehyde 3-phosphate. Reaction R08575 (tal), as in step 7 of module M00004.
10) From the product of step 8: Sedoheptulose 1,7-bisphosphate => Sedoheptulose 7-phosphate. Reaction R01845. No gene is listed for this step.
11) Sedoheptulose 7-phosphate + D-Glyceraldehyde 3-phosphate <=> D-Ribose 5-phosphate + D-Xylulose 5-phosphate. Reaction R01641 (NP80_3727, NP80_3728, tkt), as in step 6 of module M00004.
12) D-Ribose 5-phosphate <=> D-Ribulose 5-phosphate. Reaction R01056 (rpiA), as in step 5 of module M00004.
13) From the product of step 11: D-Xylulose 5-phosphate <=> D-Ribulose 5-phosphate. Reaction R01529 (rpe), as in step 4 of module M00004.
14) D-Ribulose 5-phosphate => D-Ribulose 1,5-bisphosphate. Reaction R01523. No gene is listed for this step.

C4-dicarboxylic acid cycle, NADP - malic enzyme type (module M00172, partly present):
1) Phosphoenolpyruvate => Oxaloacetate. Orthophosphate + Oxaloacetate <=> H2O + Phosphoenolpyruvate + CO2 (R00345, EC 4.1.1.31). Catalysed by phosphoenolpyruvate carboxylase: NP80_2570.
2) Oxaloacetate <=> (S)-Malate. Reaction R00343. No gene is listed for this step.
3) (S)-Malate <=> Pyruvate + CO2. (S)-Malate + NADP+ <=> Pyruvate + CO2 + NADPH + H+ (R00216, EC 1.1.1.40). Catalysed by malate dehydrogenase (oxaloacetate-decarboxylating)(NADP+): NP80_353, NP80_667.
4) Pyruvate => Phosphoenolpyruvate. Reaction R00206. No gene is listed for this step.

Further reactions:
* Acetyl-CoA => Malonyl-CoA. ATP + Acetyl-CoA + HCO3- <=> ADP + Orthophosphate + Malonyl-CoA (R00742, EC 6.4.1.2). Catalysed by acetyl-CoA carboxylase, biotin carboxylase subunit: NP80_3055, accC (NP80_641); acetyl-CoA carboxylase carboxyl transferase subunit alpha: accA (NP80_2138); acetyl-CoA carboxylase carboxyl transferase subunit beta: accD (NP80_3949); acetyl-CoA carboxylase biotin carboxyl carrier protein: NP80_3054, accB (NP80_642).
* Crotonoyl-CoA <=> (S)-3-Hydroxybutanoyl-CoA. (S)-3-Hydroxybutanoyl-CoA <=> Crotonoyl-CoA + H2O (R03026, EC 4.2.1.150). Catalysed by short-chain-enoyl-CoA hydratase: NP80_5626.
* (S)-3-Hydroxybutanoyl-CoA <=> Acetoacetyl-CoA. (S)-3-Hydroxybutanoyl-CoA + NAD+ <=> Acetoacetyl-CoA + NADH + H+ (R01975, EC 1.1.1.35). Catalysed by 3-hydroxyacyl-CoA dehydrogenase: NP80_1966, NP80_2854, NP80_2995.
* Acetoacetyl-CoA <=> Acetyl-CoA. 2 Acetyl-CoA <=> CoA + Acetoacetyl-CoA (R00238, EC 2.3.1.9). Catalysed by acetyl-CoA C-acetyltransferase: NP80_1850, NP80_1964, NP80_2888, NP80_5410, NP80_5429.
* Pyruvate => Phosphoenolpyruvate. ATP + Pyruvate + H2O <=> AMP + Phosphoenolpyruvate + Orthophosphate (R00199, EC 2.7.9.2). Catalysed by pyruvate, water dikinase: ppsA (NP80_2061).
* Acetoacetyl-CoA <=> (R)-3-Hydroxybutanoyl-CoA. (R)-3-Hydroxybutanoyl-CoA + NADP+ <=> Acetoacetyl-CoA + NADPH + H+ (R01977, EC 1.1.1.36). Catalysed by acetoacetyl-CoA reductase: phbB-1 (NP80_1849), phbB (NP80_2887).
* alpha-D-Glucose => alpha-D-Glucose 6-phosphate. ATP + alpha-D-Glucose <=> ADP + alpha-D-Glucose 6-phosphate (R01786, EC 2.7.1.2). Catalysed by glucokinase: glk (NP80_1053).
* Hydrogen peroxide => Oxygen. 2 Hydrogen peroxide <=> Oxygen + 2 H2O (R00009, EC 1.11.1.6). Catalysed by catalase: NP80_1409, NP80_146.
* Glycine => L-Serine. 5,10-Methylenetetrahydrofolate + Glycine + H2O <=> Tetrahydrofolate + L-Serine (R00945, EC 2.1.2.1). Catalysed by glycine hydroxymethyltransferase: glyA2 (NP80_3241), glyA2 (NP80_4991), NP80_818.
* Acetyl phosphate <=> Acetyl-CoA. Acetyl-CoA + Orthophosphate <=> CoA + Acetyl phosphate (R00230, EC 2.3.1.8). Catalysed by phosphate acetyltransferase: pta (NP80_4103).
* Acetate => Acetyl-CoA. ATP + Acetate + CoA <=> AMP + Diphosphate + Acetyl-CoA (R00235, EC 6.2.1.1). Catalysed by acetyl-CoA synthetase: NP80_1423, acs (NP80_2307), NP80_4883, NP80_5408, acs (NP80_5670).
* 10-Formyltetrahydrofolate => 5,10-Methenyltetrahydrofolate. 5,10-Methenyltetrahydrofolate + H2O <=> 10-Formyltetrahydrofolate + H+ (R01655, EC 3.5.4.9). Catalysed by methylenetetrahydrofolate dehydrogenase (NADP+) / methenyltetrahydrofolate cyclohydrolase: NP80_2259.
* 5,10-Methenyltetrahydrofolate => 5,10-Methylenetetrahydrofolate. 5,10-Methylenetetrahydrofolate + NADP+ <=> 5,10-Methenyltetrahydrofolate + NADPH (R01220, EC 1.5.1.5). Catalysed by methylenetetrahydrofolate dehydrogenase (NADP+) / methenyltetrahydrofolate cyclohydrolase: NP80_2259.
* 5,10-Methylenetetrahydrofolate => 5-Methyltetrahydrofolate. 5-Methyltetrahydrofolate + NAD+ <=> 5,10-Methylenetetrahydrofolate + NADH + H+ (R07168, EC 1.5.1.54). Catalysed by methylenetetrahydrofolate reductase (NADH): metF (NP80_315).
* 3-Oxopropanoate => Acetyl-CoA. 3-Oxopropanoate + CoA + NAD+ <=> Acetyl-CoA + CO2 + NADH + H+ (R00705, EC 1.2.1.18, 1.2.1.27). Catalysed by malonate-semialdehyde dehydrogenase (acetylating) / methylmalonate-semialdehyde dehydrogenase: mmsA (NP80_1513), mmsA (NP80_4077), mmsA (NP80_4325), mmsA (NP80_4882).
* 3-Oxopropanoate => Acetyl-CoA. 3-Oxopropanoate + CoA + NADP+ <=> Acetyl-CoA + CO2 + NADPH + H+ (R00706, EC 1.2.1.18). Catalysed by malonate-semialdehyde dehydrogenase (acetylating) / methylmalonate-semialdehyde dehydrogenase: mmsA.
* 2-Dehydro-3-deoxy-D-gluconate => 2-Dehydro-3-deoxy-6-phospho-D-gluconate. ATP + 2-Dehydro-3-deoxy-D-gluconate <=> ADP + 2-Dehydro-3-deoxy-6-phospho-D-gluconate (R01541, EC 2.7.1.45). Catalysed by 2-dehydro-3-deoxygluconokinase: NP80_1808, NP80_1845.
* Glycerone => Glycerone phosphate. ATP + Glycerone <=> ADP + Glycerone phosphate (R01011, EC 2.7.1.29). Catalysed by triose/dihydroxyacetone kinase / FAD-AMP lyase (cyclizing): NP80_5344.
* L-Serine => O-Acetyl-L-serine. L-Serine + Acetyl-CoA <=> O-Acetyl-L-serine + CoA (R00586, EC 2.3.1.30). Catalysed by serine O-acetyltransferase: cysE (NP80_2145), NP80_3444.
* D-Ribose 5-phosphate <=> 5-Phospho-alpha-D-ribose 1-diphosphate. ATP + D-Ribose 5-phosphate <=> AMP + 5-Phospho-alpha-D-ribose 1-diphosphate (R01049, EC 2.7.6.1). Catalysed by ribose-phosphate pyrophosphokinase: prs (NP80_2919).
* 2-Oxoglutarate <=> L-Glutamate. L-Glutamate + NADP+ + H2O <=> 2-Oxoglutarate + Ammonia + NADPH + H+ (R00248, EC 1.4.1.3). Catalysed by glutamate dehydrogenase (NAD(P)+): NP80_703.
* Pyruvate => Acetyl-CoA. Pyruvate + CoA + NAD+ <=> Acetyl-CoA + CO2 + NADH + H+ (R00209, EC 1.2.1.104). Catalysed by pyruvate dehydrogenase E1 component: aceE (NP80_2255); dihydrolipoyl dehydrogenase: lpdA, NP80_4655; pyruvate dehydrogenase E2 component (dihydrolipoyllysine-residue acetyltransferase): NP80_1897, aceF (NP80_2254).
* Crotonoyl-CoA => Butanoyl-CoA. Butanoyl-CoA + NAD+ <=> Crotonoyl-CoA + NADH + H+ (R01171, EC 1.3.1.44). Catalysed by enoyl-[acyl-carrier protein] reductase / trans-2-enoyl-CoA reductase (NAD+): NP80_3219.
* (S)-3-Hydroxybutanoyl-CoA <=> Acetoacetyl-CoA. (S)-3-Hydroxybutanoyl-CoA + NADP+ <=> Acetoacetyl-CoA + NADPH + H+ (R01976, EC 1.1.1.157). Catalysed by 3-hydroxybutyryl-CoA dehydrogenase: NP80_3657, paaC (NP80_4490), NP80_5430, NP80_5629, NP80_5630.
* D-Glyceraldehyde 3-phosphate => 3-Phospho-D-glycerate. D-Glyceraldehyde 3-phosphate + NADP+ + H2O <=> 3-Phospho-D-glycerate + NADPH + H+ (R01058, EC 1.2.1.9). Catalysed by glyceraldehyde-3-phosphate dehydrogenase (NADP+): NP80_3557.
* 2-Oxoglutarate => Succinyl-CoA. 2-Oxoglutarate + CoA + NAD+ <=> Succinyl-CoA + CO2 + NADH + H+ (R08549, EC 1.2.1.105). Catalysed by 2-oxoglutarate dehydrogenase E1 component: sucA; dihydrolipoyl dehydrogenase: lpdA, NP80_4655; 2-oxoglutarate dehydrogenase E2 component (dihydrolipoamide succinyltransferase): sucB.
* alpha-D-Glucose 6-phosphate <=> beta-D-Fructose 6-phosphate (R02740, EC 5.3.1.9). Catalysed by glucose-6-phosphate isomerase: NP80_1977.
* L-Serine => Ammonia + Pyruvate. L-Serine <=> Pyruvate + Ammonia (R00220, EC 4.3.1.17, 4.3.1.19). Catalysed by L-serine dehydratase: NP80_267, NP80_5032; threonine dehydratase: psdht (NP80_2011), ilvA (NP80_2870), eutB (NP80_5362).
* Formate => CO2. Formate + NAD+ <=> H+ + CO2 + NADH (R00519, EC 1.17.1.9). Catalysed by formate dehydrogenase: fdh (NP80_5487); formate dehydrogenase major subunit: NP80_1126, NP80_3969, fdnG (NP80_3970); formate dehydrogenase iron-sulfur subunit: NP80_1127, fdxH (NP80_3971); formate dehydrogenase subunit delta: NP80_1125; formate dehydrogenase subunit gamma: NP80_1128, NP80_3972.
* D-Gluconic acid => 6-Phospho-D-gluconate. ATP + D-Gluconic acid <=> ADP + 6-Phospho-D-gluconate (R01737, EC 2.7.1.12). Catalysed by gluconokinase: NP80_696.
* Formaldehyde => Formate. S-Formylglutathione + H2O <=> Formate + Glutathione (R00527, EC 3.1.2.12). Catalysed by S-formylglutathione hydrolase: fghA (NP80_2744).
* Formaldehyde => Formate. Formaldehyde + NAD+ + H2O <=> Formate + NADH + H+ (R00604, EC 1.2.1.46). Catalysed by glutathione-independent formaldehyde dehydrogenase: fdhA (NP80_4998).
* Formaldehyde => Formate. S-(Hydroxymethyl)glutathione + NAD+ <=> S-Formylglutathione + NADH + H+ (R06983, EC 1.1.1.284). Catalysed by S-(hydroxymethyl)glutathione dehydrogenase / alcohol dehydrogenase: NP80_2745.
* Links beta-D-Glucose and D-Glucono-1,5-lactone. beta-D-Glucose + NAD+ <=> D-Glucono-1,5-lactone + NADH + H+ (R01520, EC 1.1.1.47). Catalysed by glucose 1-dehydrogenase: NP80_2531.
* D-Glucono-1,5-lactone => D-Gluconic acid. D-Glucono-1,5-lactone + H2O <=> D-Gluconic acid (R01519, EC 3.1.1.17). Catalysed by gluconolactonase: NP80_4828.
* Links beta-D-Glucose and D-Glucono-1,5-lactone. beta-D-Glucose + NADP+ <=> D-Glucono-1,5-lactone + NADPH + H+ (R01521, EC 1.1.1.47). Catalysed by glucose 1-dehydrogenase: NP80_2531.

Modules complete in this genome:
* Serine biosynthesis, glycerate-3P => serine (M00020)
* Citrate cycle, first carbon oxidation, oxaloacetate => 2-oxoglutarate (M00010)
* Citrate cycle, second carbon oxidation, 2-oxoglutarate => oxaloacetate (M00011)
* Glyoxylate cycle (M00012)
* Glycolysis, core module involving three-carbon compounds (M00002)
* Pentose phosphate pathway (Pentose phosphate cycle) (M00004)
* PRPP biosynthesis, ribose-5P => PRPP (M00005)
* Pentose phosphate pathway, oxidative phase, glucose-6P => ribulose-5P (M00006)
* Pentose phosphate pathway, non-oxidative phase, fructose-6P => ribose-5P (M00007)
* Entner-Doudoroff pathway, glucose-6P => glyceraldehyde-3P + pyruvate (M00008)
* Citrate cycle (TCA cycle, Krebs cycle) (M00009)
* Glycine cleavage system (M00621)
* CAM (Crassulacean acid metabolism), dark (M00168)
* Pyruvate oxidation, pyruvate => acetyl-CoA (M00307)
* Methylcitrate cycle (M00982)
